L-ascorbate degradation I (bacterial, anaerobic) in an organism or community that the file does not name
Subsystem of HS (PaulineGHG/aucomana), a genome-scale metabolic model of an organism or community that the file does not name. It holds 5 reactions and 57 genes.

1. PTS system, glucitol/sorbitol-specific, IIB component (RXN0-2461)
   an [HPr protein]-Nπ-phospho-L-histidine [cytosol] + L-ascorbate [extracellular] -> L-ascorbate 6-phosphate [cytosol] + an [HPr]-L-histidine [cytosol]
   Genes: (EcHS_A2229) or (EcHS_A0723) or (EcHS_A4187) or (EcHS_A3894) or (EcHS_A1620) or (EcHS_A2306) or (EcHS_A3331) or (EcHS_A3397) or (EcHS_A3323) or (EcHS_A2839) or (EcHS_A3936) or (EcHS_A2840) or (EcHS_A1907) or (EcHS_A2552) or (EcHS_A1223) or (EcHS_A1696) or (EcHS_A0407) or (EcHS_A3090) or (EcHS_A3326) or (EcHS_A3330) or (EcHS_A1619) or (EcHS_A3806) or (EcHS_A2851) or (EcHS_A1820) or (EcHS_A2230) or (EcHS_A4182) or (EcHS_A4439) or (EcHS_A1819) or (EcHS_A3332) or (EcHS_A0778) or (EcHS_A4438) or (EcHS_A4183) or (EcHS_A2524) or (EcHS_A4128) or (EcHS_A2523) or (EcHS_A2304) or (EcHS_A2565) or (EcHS_A2838) or (EcHS_A1908) or (EcHS_A1618) or (EcHS_A0133) or (EcHS_A2551) or (EcHS_A4184) or (EcHS_A2228) or (EcHS_A1909) or (EcHS_A2520) or (EcHS_A4127) or (EcHS_A2550) or (EcHS_A4494)

2. putative L-ascorbate-6-phosphate lactonase ulaG (RXN0-5214)
   L-ascorbate 6-phosphate + H2O -> 3-dehydro-L-gulonate 6-phosphate  (cytosol)
   Genes: EcHS_A4436

3. 3-keto-L-gulonate-6-phosphate decarboxylase SgbH (RXN0-705)
   H+ + 3-dehydro-L-gulonate 6-phosphate -> L-xylulose 5-phosphate + CO2  (cytosol)
   Genes: (EcHS_A4440) or (EcHS_A3785)

4. L-ribulose-5-phosphate 3-epimerase (LXULRU5P-RXN)
   L-xylulose 5-phosphate -> L-ribulose 5-phosphate  (cytosol)
   Genes: (EcHS_A4441) or (EcHS_A3786)

5. L-ribulose-5-phosphate 4-epimerase (RIBULPEPIM-RXN)
   L-ribulose 5-phosphate <-> D-xylulose 5-phosphate  (cytosol)
   Genes: (EcHS_A3787) or (EcHS_A4442) or (EcHS_A0065)

Genes: EcHS_A4441, EcHS_A3786, EcHS_A3787, EcHS_A4442, EcHS_A0065, EcHS_A2229, EcHS_A0723, EcHS_A4187, EcHS_A3894, EcHS_A1620, EcHS_A2306, EcHS_A3331, EcHS_A3397, EcHS_A3323, EcHS_A2839, EcHS_A3936, EcHS_A2840, EcHS_A1907, EcHS_A2552, EcHS_A1223, EcHS_A1696, EcHS_A0407, EcHS_A3090, EcHS_A3326, EcHS_A3330, EcHS_A1619, EcHS_A3806, EcHS_A2851, EcHS_A1820, EcHS_A2230, EcHS_A4182, EcHS_A4439, EcHS_A1819, EcHS_A3332, EcHS_A0778, EcHS_A4438, EcHS_A4183, EcHS_A2524, EcHS_A4128, EcHS_A2523, EcHS_A2304, EcHS_A2565, EcHS_A2838, EcHS_A1908, EcHS_A1618, EcHS_A0133, EcHS_A2551, EcHS_A4184, EcHS_A2228, EcHS_A1909, EcHS_A2520, EcHS_A4127, EcHS_A2550, EcHS_A4494, EcHS_A4436, EcHS_A4440, EcHS_A3785